Glycerophospholipid metabolism - Yersinia enterocolitica subsp. palearctica Y11 (serotype:0:3)
KEGG pathway yey00564
Organism: Yersinia enterocolitica subsp. palearctica Y11 (serotype:0:3) (Prokaryotes > Bacteria > Enterobacteria > Yersinia)
Derived from the reference map by orthology, which does not show that the pathway is active here.
Class: Metabolism > Lipid metabolism

Phosphatidylethanolamine (PE) biosynthesis, PA => PS => PE (module M00093, complete in this genome):
Step 1: Phosphatidate => CDP-diacylglycerol. CTP + Phosphatidate <=> Diphosphate + CDP-diacylglycerol (R01799, EC 2.7.7.41). Catalysed by phosphatidate cytidylyltransferase: Y11_41081.
Step 2: CDP-diacylglycerol => Phosphatidylserine. CDP-diacylglycerol + L-Serine <=> CMP + Phosphatidylserine (R01800, EC 2.7.8.8). Catalysed by CDP-diacylglycerol---serine O-phosphatidyltransferase: Y11_21881.
Step 3: Phosphatidylserine => Phosphatidylethanolamine. Phosphatidylserine <=> Phosphatidylethanolamine + CO2 (R02055, EC 4.1.1.65). Catalysed by phosphatidylserine decarboxylase: Y11_36021.

Further reactions:
* 1,2-Diacyl-sn-glycerol => Phosphatidate. ATP + 1,2-Diacyl-sn-glycerol <=> ADP + Phosphatidate (R02240, EC 2.7.1.107). Catalysed by diacylglycerol kinase (ATP): Y11_27641.
* Phosphatidylcholine => 1-Acyl-sn-glycero-3-phosphocholine. Phosphatidylcholine + H2O <=> 1-Acyl-sn-glycero-3-phosphocholine + Fatty acid (R01315, EC 3.1.1.4). Catalysed by phospholipase A1/A2: phospholipase (Y11_34021).
* Phosphatidylcholine => 2-Acyl-sn-glycero-3-phosphocholine. Phosphatidylcholine + H2O <=> 2-Acyl-sn-glycero-3-phosphocholine + Fatty acid (R01316, EC 3.1.1.32). Catalysed by phospholipase A1/A2: phospholipase.
* sn-Glycero-3-phosphocholine => sn-Glycerol 3-phosphate + Choline. sn-Glycero-3-phosphocholine + H2O <=> Choline + sn-Glycerol 3-phosphate (R01030, EC 3.1.4.46). Catalysed by glycerophosphoryl diester phosphodiesterase: Y11_34091, Y11_34491.
* sn-Glycerol 3-phosphate <=> Glycerone phosphate. sn-Glycerol 3-phosphate + NAD+ <=> Glycerone phosphate + NADH + H+ (R00842, EC 1.1.1.94). Catalysed by glycerol-3-phosphate dehydrogenase (NAD(P)+): Y11_28771.
* 1-Acyl-sn-glycerol 3-phosphate => Phosphatidate. Phosphatidate + CoA <=> 1-Acyl-sn-glycerol 3-phosphate + Acyl-CoA (R02241, EC 2.3.1.51). Catalysed by 1-acyl-sn-glycerol-3-phosphate acyltransferase: Y11_24801.
* sn-Glycerol 3-phosphate <=> Glycerone phosphate. sn-Glycerol 3-phosphate + NADP+ <=> Glycerone phosphate + NADPH + H+ (R00844, EC 1.1.1.94). Catalysed by glycerol-3-phosphate dehydrogenase (NAD(P)+): Y11_28771.
* sn-Glycerol 3-phosphate <=> Glycerone phosphate. sn-Glycerol 3-phosphate + FAD <=> Glycerone phosphate + FADH2 (R00848, EC 1.1.5.3). Catalysed by glycerol-3-phosphate dehydrogenase: Y11_31891, Y11_34121; glycerol-3-phosphate dehydrogenase subunit B: Y11_34131; glycerol-3-phosphate dehydrogenase subunit C: Y11_34141.
* sn-Glycerol 3-phosphate => 1-Acyl-sn-glycerol 3-phosphate. sn-Glycerol 3-phosphate + Acyl-CoA <=> 1-Acyl-sn-glycerol 3-phosphate + CoA (R00851, EC 2.3.1.15). Catalysed by glycerol-3-phosphate O-acyltransferase: Y11_27651.
* sn-Glycerol 3-phosphate => 1-Acyl-sn-glycerol 3-phosphate. Acyl phosphate + sn-Glycerol 3-phosphate <=> 1-Acyl-sn-glycerol 3-phosphate + Orthophosphate (R12241, EC 2.3.1.275). Catalysed by acyl phosphate:glycerol-3-phosphate acyltransferase: Y11_25051.
* Phosphatidylserine => 2-Acyl-sn-glycero-3-phosphoserine. Phosphatidylserine + H2O <=> 2-Acyl-sn-glycero-3-phosphoserine + Fatty acid (R04034, EC 3.1.1.32). Catalysed by phospholipase A1/A2: phospholipase.
* Phosphatidylethanolamine => 1-Acyl-sn-glycero-3-phosphoethanolamine. Phosphatidylethanolamine + H2O <=> 1-Acyl-sn-glycero-3-phosphoethanolamine + Fatty acid (R02053, EC 3.1.1.4). Catalysed by phospholipase A1/A2: phospholipase.
* sn-Glycero-3-phosphoethanolamine => Ethanolamine + sn-Glycerol 3-phosphate. sn-Glycero-3-phosphoethanolamine + H2O <=> Ethanolamine + sn-Glycerol 3-phosphate (R01470, EC 3.1.4.46). Catalysed by glycerophosphoryl diester phosphodiesterase: Y11_34091, Y11_34491.
* Phosphatidylethanolamine => 2-Acyl-sn-glycero-3-phosphoethanolamine. Phosphatidylethanolamine + H2O <=> 2-Acyl-sn-glycero-3-phosphoethanolamine + Fatty acid (R02054, EC 3.1.1.32). Catalysed by phospholipase A1/A2: phospholipase.
* 2-Acyl-sn-glycero-3-phosphoethanolamine => Phosphatidylethanolamine. Acyl-[acyl-carrier protein] + 2-Acyl-sn-glycero-3-phosphoethanolamine <=> Acyl-carrier protein + Phosphatidylethanolamine (R04864, EC 2.3.1.40). Catalysed by acyl-[acyl-carrier-protein]-phospholipid O-acyltransferase / long-chain-fatty-acid--[acyl-carrier-protein] ligase: 2-acylglycerophosphoethanolami (Y11_40601).
* CDP-diacylglycerol => Phosphatidate. CDP-diacylglycerol + H2O <=> CMP + Phosphatidate (R01797, EC 3.6.1.26). Catalysed by CDP-diacylglycerol pyrophosphatase: Y11_31361.
* CDP-diacylglycerol => Phosphatidylglycerophosphate. CDP-diacylglycerol + sn-Glycerol 3-phosphate <=> CMP + Phosphatidylglycerophosphate (R01801, EC 2.7.8.5). Catalysed by CDP-diacylglycerol---glycerol-3-phosphate 3-phosphatidyltransferase: Y11_13531.
* Phosphatidylglycerophosphate => Phosphatidylglycerol. Phosphatidylglycerophosphate + H2O <=> Phosphatidylglycerol + Orthophosphate (R02029, EC 3.1.3.27). Catalysed by phosphatidylglycerophosphatase A: Y11_20751; phosphatidylglycerophosphatase B: Y11_10581; phosphatidylglycerophosphatase C: Y11_42441.
* Phosphatidylglycerol => Cardiolipin. 2 Phosphatidylglycerol <=> Cardiolipin + Glycerol (R07390, EC 2.7.8.-). Catalysed by cardiolipin synthase A/B: Y11_10931.

Other genes on the map:
* Y11_34061: lysophospholipase L2 [K01048; EC 3.1.1.5]

Modules complete in this genome:
* Phosphatidylethanolamine (PE) biosynthesis, PA => PS => PE (M00093)
